One subsystem of SRR9274702.asm1 (Gibbons-Lab/2021_microbiome_course_data), a genome-scale metabolic model of an organism or community that the file does not name: 11 reactions and 2 genes.
The model file names no subsystems; reactions are grouped by the subsystem or pathway that their identifiers have in BiGG, VMH, KEGG or MetaCyc, so a group may be only a fragment of its pathway.

1. CHOLINE-SULFATASE-RXN, EC 3.1.6.6
   Choline sulfate + H2O => Choline + H+ + Sulfate  (cytosol)
   Rhea 20820, 20821; KEGG R01028; MetaNetX MNXR96704

2. Creatinase
   Creatine cytosol + H2O => Sarcosine + Urea  (cytosol)

3. Sarcosine oxidase  tetrahydrofolate dependent
   O2 + Sarcosine + 5,6,7,8-Tetrahydrofolate => Glycine + Hydrogen peroxide + 5,10-Methylenetetrahydrofolate  (cytosol)

4. Carnitine 3 dehydrogenase
   L-Carnitine + Nicotinamide adenine dinucleotide => 3 dehydrocarnitine + H+ + Nicotinamide adenine dinucleotide - reduced  (cytosol)

5. 3 oxoacid CoA transferase  Succinyl CoA dehydrocarnitine
   3 dehydrocarnitine + Succinyl-CoA => 3 dehydrocarnitine coenzyme A + Succinate  (cytosol)

6. Glycine betaine CoA C acetyltransferase
   Coenzyme A + 3 dehydrocarnitine coenzyme A <=> Acetyl-CoA + Glycine betaine coenzyme A  (cytosol)

7. Glycine betaine CoA thioesterase
   Glycine betaine coenzyme A + H2O => Coenzyme A + Glycine betaine + H+  (cytosol)

8. Creatinine iminohydrolase
   Creatinine + H2O + H+ => N Methylhydantoin + Ammonium  (cytosol)
   Genes: k141_26_42

9. N methylhydantoinase  ATP hydrolysing
   ATP + 2 H2O + N Methylhydantoin => N Carbamoylsarcosine + ADP + 2 H+ + Phosphate  (cytosol)

10. N carbamoylsarcosine amidohydrolase
   N Carbamoylsarcosine + H2O + 2 H+ => CO2 + Ammonium + Sarcosine  (cytosol)

11. Putrescine Transaminase  pyruvate
   Putrescine + Pyruvate => 4-Aminobutanal + L-Alanine  (cytosol)
   Genes: k141_19_14

Subsystem: Alternate Carbon and Nitrogen source, Amines and Polyamines Metabolism